One subsystem of SRR9220028.asm1 (Gibbons-Lab/2021_microbiome_course_data), a genome-scale metabolic model of an organism or community that the file does not name: 15 reactions and 16 genes.
The model file names no subsystems; reactions are grouped by the subsystem or pathway that their identifiers have in BiGG, VMH, KEGG or MetaCyc, so a group may be only a fragment of its pathway.

- N-Acetyl-D-glucosamine + ATP → N-Acetyl-D-glucosamine 6-phosphate + ADP + H+ in the cytosol. N-acetylglucosamine kinase (EC 2.7.1.59), encoded by k141_11_57 or k141_3_162.
- D-Alanyl-D-alanine + H2O → 2 D-Alanine in the cytosol. D-alanine-D-alanine dipeptidase (EC 3.4.13.22), encoded by k141_38_45 or k141_43_14.
- H2O + Two disacharide linked murein units, pentapeptide crosslinked tetrapeptide (A2pm->D-ala) (middle of chain) → Two linked disacharide pentapeptide and tetrapeptide murein units (uncrosslinked, middle of chain) in the periplasm. Murein D,D-endopeptidase (murein5px4p) (periplasm), encoded by k141_38_45 or k141_43_123 or k141_8_15.
- H2O + Three disacharide linked murein units (tetrapeptide crosslinked tetrapeptide (A2pm->D-ala) & tetrapeptide corsslinked tetrapeptide (A2pm->D-ala)) (middle of chain) → Three disacharide linked murein units (tetrapeptide crosslinked tetrapeptide (A2pm->D-ala), one uncrosslinked tetrapaptide) (middle of chain) in the periplasm. Murein D,D-endopeptidase (murein4px4px4p) (periplasm), encoded by k141_38_45 or k141_43_123 or k141_8_15.
- Three disacharide linked murein units (tetrapeptide crosslinked tetrapeptide (A2pm->D-ala), one uncrosslinked tetrapaptide) (middle of chain) → N-Acetyl-D-glucosamine(anhydrous)N-Acetylmuramyl-tetrapeptide + Two disacharide linked murein units, tetrapeptide corsslinked tetrapeptide (A2pm->D-ala) (middle of chain) in the periplasm. Murein lytic transglycosylase (murein4px4p4p) (periplasm), encoded by k141_8_14.
- N-Acetyl-D-glucosamine(anhydrous)N-Acetylmuramyl-tetrapeptide + H2O → D-Alanine + N-Acetyl-D-glucosamine(anhydrous)N-Acetylmuramyl-tripeptide in the periplasm. N-Acetyl-D-glucosamine(anhydrous)N-Acetylmuramyl-tetrapeptide L,D-carboxypeptidase (periplasmic), encoded by k141_43_123.
- N-Acetyl-D-glucosamine(anhydrous)N-Acetylmuramyl-tripeptide + H2O → L-alanine-D-glutamate-meso-2,6-diaminoheptanedioate + N-Acetyl-D-glucosamine(anhydrous)N-Acetylmuramic acid in the periplasm. N-Acetyl-D-glucosamine(anhydrous)N-Acetylmuramyl-tripeptide amidase (periplasm), no gene assigned.
- L-alanine-D-glutamate-meso-2,6-diaminoheptanedioate [periplasm] + ATP [cytosol] + H2O [cytosol] → L-alanine-D-glutamate-meso-2,6-diaminoheptanedioate [cytosol] + ADP [cytosol] + H+ [cytosol] + Phosphate [cytosol]. Tripeptide (LalaDgluMdap) transport via ABC system (periplasm), encoded by (k141_40_109 and k141_40_110 and k141_40_111 and k141_40_112) or (k141_40_107 and k141_40_109 and k141_40_110 and k141_40_111 and k141_40_112).
- L-alanine-D-glutamate-meso-2,6-diaminoheptanedioate + ATP + UDP-N-acetylmuramate → ADP + H+ + Phosphate + UDP-N-acetylmuramoyl-L-alanyl-D-gamma-glutamyl-meso-2,6-diaminopimelate in the cytosol. UDP-N-acetylmuramate:L-alanyl-gamma-D-glutamyl-meso-diaminopimelate ligase, encoded by k141_11_76.
- H2O + Two disacharide linked murein units, tetrapeptide corsslinked tetrapeptide (A2pm->D-ala) (middle of chain) → Two linked disacharide tetrapeptide murein units (uncrosslinked, middle of chain) in the periplasm. Murein D,D-endopeptidase (murein4px4p) (periplasm), encoded by k141_38_45 or k141_43_123 or k141_8_15.
- Two linked disacharide tetrapeptide murein units (uncrosslinked, middle of chain) → 2 N-Acetyl-D-glucosamine(anhydrous)N-Acetylmuramyl-tetrapeptide in the periplasm. Murein lytic transglycosylase (murein4p4p) (periplasm), encoded by k141_8_14.
- H2O + Two disacharide linked murein units, tripeptide crosslinked tripeptide (A2pm->A2pm) (middle of chain) → Two linked disacharide tripeptide murein units (uncrosslinked, middle of chain) in the periplasm. Murein L,D-endopeptidase (murein3px3p) (periplasm), encoded by k141_11_11 or k141_21_82 or k141_44_46.
- Two linked disacharide tripeptide murein units (uncrosslinked, middle of chain) → 2 N-Acetyl-D-glucosamine(anhydrous)N-Acetylmuramyl-tripeptide in the periplasm. Murein lytic transglycosylase (murein3p3p) (periplasm), encoded by k141_8_14.
- H2O + Two disacharide linked murein units, pentapeptide corsslinked tripeptide (A2pm->A2pm) (middle of chain) → Two linked disacharide pentapeptide and tripeptide murein units (uncrosslinked, middle of chain) in the periplasm. Murein L,D-endopeptidase (murein5px3p) (periplasm), encoded by k141_11_11 or k141_21_82 or k141_44_46.
- Two linked disacharide tetrapeptide and tripeptide murein units (uncrosslinked, middle of chain) → N-Acetyl-D-glucosamine(anhydrous)N-Acetylmuramyl-tripeptide + N-Acetyl-D-glucosamine(anhydrous)N-Acetylmuramyl-tetrapeptide in the periplasm. Murein lytic transglycosylase (murein4p3p) (periplasm), encoded by k141_8_14.

Genes: k141_40_109, k141_40_110, k141_40_111, k141_40_112, k141_40_107, k141_11_57, k141_3_162, k141_43_123, k141_38_45, k141_43_14, k141_8_15, k141_11_11, k141_21_82, k141_44_46, k141_8_14, k141_11_76

Subsystem: Murein Recycling